# Metabolic pathways - Halarcobacter bivalviorum (part 6 of 6)
KEGG pathway hbv01100
Organism: Halarcobacter bivalviorum (Prokaryotes > Bacteria > Campylobacterota > Halarcobacter)
Projected from a reference pathway through KEGG orthologs, so not all of it need apply to this organism.

Further reactions
  UDP-N-acetylmuramoyl-L-alanyl-gamma-D-glutamyl-meso-2,6-diaminopimelate <=> UDP-N-acetylmuramoyl-L-alanyl-D-glutamyl-6-carboxy-L-lysyl-D-alanyl-D-alanine. ATP + UDP-N-acetylmuramoyl-L-alanyl-gamma-D-glutamyl-meso-2,6-diaminopimelate + D-Alanyl-D-alanine <=> ADP + Orthophosphate + UDP-N-acetylmuramoyl-L-alanyl-D-glutamyl-6-carboxy-L-lysyl-D-alanyl-D-alanine (R04617, EC 6.3.2.10). Catalysed by UDP-N-acetylmuramoyl-tripeptide--D-alanyl-D-alanine ligase: murF (ABIV_0657), ABIV_2418.
  UDP-N-acetylmuramoyl-L-alanyl-D-glutamyl-6-carboxy-L-lysyl-D-alanyl-D-alanine <=> Undecaprenyl-diphospho-N-acetylmuramoyl-L-alanyl-D-glutamyl-meso-2,6-diaminopimeloyl-D-alanyl-D-alanine. UDP-N-acetylmuramoyl-L-alanyl-D-glutamyl-6-carboxy-L-lysyl-D-alanyl-D-alanine + di-trans,poly-cis-Undecaprenyl phosphate <=> UMP + Undecaprenyl-diphospho-N-acetylmuramoyl-L-alanyl-D-glutamyl-meso-2,6-diaminopimeloyl-D-alanyl-D-alanine (R05630, EC 2.7.8.13). Catalysed by phospho-N-acetylmuramoyl-pentapeptide-transferase: mraY (ABIV_0364).
  Undecaprenyl-diphospho-N-acetylmuramoyl-L-alanyl-D-glutamyl-meso-2,6-diaminopimeloyl-D-alanyl-D-alanine <=> Undecaprenyl-diphospho-N-acetylmuramoyl-(N-acetylglucosamine)-L-alanyl-D-glutamyl-meso-2,6-diaminopimeloyl-D-alanyl-D-alanine. Undecaprenyl-diphospho-N-acetylmuramoyl-L-alanyl-D-glutamyl-meso-2,6-diaminopimeloyl-D-alanyl-D-alanine + UDP-N-acetyl-alpha-D-glucosamine <=> Undecaprenyl-diphospho-N-acetylmuramoyl-(N-acetylglucosamine)-L-alanyl-D-glutamyl-meso-2,6-diaminopimeloyl-D-alanyl-D-alanine + UDP (R05032, EC 2.4.1.227). Catalysed by UDP-N-acetylglucosamine--N-acetylmuramyl-(pentapeptide) pyrophosphoryl-undecaprenol N-acetylglucosamine transferase: murG (ABIV_0354).
  O-Succinyl-L-homoserine <=> 2-Oxobutanoate. O-Succinyl-L-homoserine + H2O <=> 2-Oxobutanoate + Succinate + Ammonia (R00999, EC 2.5.1.48). Catalysed by cystathionine gamma-synthase: ABIV_1858.
  O-Succinyl-L-homoserine <=> L-Homocysteine. O-Succinyl-L-homoserine + Hydrogen sulfide <=> L-Homocysteine + Succinate (R01288, EC 2.5.1.48). Catalysed by cystathionine gamma-synthase: ABIV_1858.
  3-Hydroxyanthranilate <=> Cinnavalininate. 2 3-Hydroxyanthranilate + 4 Oxygen <=> Cinnavalininate + 2 Superoxide + 2 Hydrogen peroxide + 2 H+ (R02670, EC 1.11.1.21). Catalysed by catalase-peroxidase: ABIV_1886.
  Nicotinate D-ribonucleotide <=> Nicotinate D-ribonucleoside. Nicotinate D-ribonucleotide + H2O <=> Nicotinate D-ribonucleoside + Orthophosphate (R03346, EC 3.1.3.5). Catalysed by 5'-nucleotidase: ABIV_1991; 5'/3'-nucleotidase: umpG.
  NAD+ <=> NADP+. ATP + NAD+ <=> ADP + NADP+ (R00104, EC 2.7.1.23). Catalysed by NAD+ kinase: ppnK (ABIV_0430).
  dGDP <=> dGTP. dGTP + Pyruvate <=> dGDP + Phosphoenolpyruvate (R01858, EC 2.7.1.40). Catalysed by pyruvate kinase: pykF.
  dGDP <=> dGMP. ATP + dGMP <=> ADP + dGDP (R02090, EC 2.7.4.8). Catalysed by guanylate kinase: gmk.
  L-Alanine <=> D-Alanine (R00401, EC 5.1.1.1). Catalysed by alanine racemase: alr (ABIV_0704).
  Formate <=> CO2. Formate + NAD+ <=> H+ + CO2 + NADH (R00519, EC 1.17.1.9). Catalysed by formate dehydrogenase major subunit: fdhN (ABIV_1057); formate dehydrogenase iron-sulfur subunit: fdhGIII (ABIV_1058); formate dehydrogenase subunit gamma: fdhO (ABIV_1059).
  L-Arginine <=> D-Arginine (R00567, EC 5.1.1.10). Catalysed by amino-acid racemase: ABIV_1077.
  Indole <=> L-Tryptophan. L-Serine + Indole <=> L-Tryptophan + H2O (R00674, EC 4.2.1.20). Catalysed by tryptophan synthase alpha chain: trpA; tryptophan synthase beta chain: trpB2; tryptophan synthase beta chain: trpB1.
  Pyridoxal phosphate <=> Pyridoxamine phosphate. Pyridoxamine phosphate + H2O + Oxygen <=> Pyridoxal phosphate + Ammonia + Hydrogen peroxide (R00277, EC 1.4.3.5). Catalysed by pyridoxamine 5'-phosphate oxidase: pdxH.
  O-Phospho-L-serine <=> L-Cysteine. O-Phospho-L-serine + Hydrogen sulfide <=> L-Cysteine + Orthophosphate (R07274, EC 2.5.1.47). Catalysed by cysteine synthase: cysK.
  Thymine <=> Thymidine. Thymidine + Orthophosphate <=> Thymine + 2-Deoxy-D-ribose 1-phosphate (R01570, EC 2.4.2.2). Catalysed by purine/pyrimidine-nucleoside phosphorylase: ABIV_0931, ABIV_1770.
  dTTP <=> dTMP. dTTP + H2O <=> dTMP + Diphosphate (R11323, EC 3.6.1.-). Catalysed by nucleoside triphosphate pyrophosphatase: maf.
  Thymidine <=> dTMP. dTMP + H2O <=> Thymidine + Orthophosphate (R01569, EC 3.1.3.5). Catalysed by 5'-nucleotidase: ABIV_1991; 5'/3'-nucleotidase: umpG.
  7,8-Diaminononanoate <=> 8-Amino-7-(carboxyamino)nonanoate. 7,8-Diaminononanoate + CO2 <=> 8-Amino-7-(carboxyamino)nonanoate (R12933, EC 6.3.3.3). Catalysed by dethiobiotin synthetase: bioD.
  Biotin <=> Biotinyl-5'-AMP. ATP + Biotin <=> Diphosphate + Biotinyl-5'-AMP (R01074, EC 6.3.4.15). Catalysed by BirA family transcriptional regulator, biotin operon repressor / biotin---[acetyl-CoA-carboxylase] ligase: birA (ABIV_1975).
  Biotinyl-5'-AMP <=> Holo-[carboxylase]. Biotinyl-5'-AMP + Apo-[carboxylase] <=> AMP + Holo-[carboxylase] (R05145, EC 6.3.4.15). Catalysed by BirA family transcriptional regulator, biotin operon repressor / biotin---[acetyl-CoA-carboxylase] ligase: birA.
  HCO3- <=> CO2. HCO3- + H+ <=> CO2 + H2O (R10092, EC 4.2.1.1). Catalysed by carbonic anhydrase: canB (ABIV_2308).
  Tetrahydrobiopterin <=> 7,8-Dihydrobiopterin. Tetrahydrobiopterin + NADP+ <=> 7,8-Dihydrobiopterin + NADPH + H+ (R11765, EC 1.5.1.3). Catalysed by dihydrofolate reductase: folA.
  Reduced FMN <=> Dimethylbenzimidazole. Reduced FMN + Oxygen <=> Dimethylbenzimidazole + D-Erythrose 4-phosphate + H2O (R09083, EC 1.13.11.79). Catalysed by 5,6-dimethylbenzimidazole synthase: bluB (ABIV_1418).
  Reduced FMN <=> Prenylated FMNH2. Dimethylallyl phosphate + Reduced FMN <=> Prenylated FMNH2 + Orthophosphate (R11225, EC 2.5.1.129). Catalysed by flavin prenyltransferase: ubiX.
  Trimethylamine <=> Trimethylamine N-oxide. Trimethylamine + 2 Ferricytochrome c + H2O <=> Trimethylamine N-oxide + 2 Ferrocytochrome c + 2 H+ (R02560, EC 1.7.2.3). Catalysed by trimethylamine-N-oxide reductase (cytochrome c): ABIV_2509.
  Molybdoenzyme molybdenum cofactor <=> Guanylyl molybdenum cofactor. Molybdoenzyme molybdenum cofactor + GTP <=> Guanylyl molybdenum cofactor + Diphosphate (R11581, EC 2.7.7.77). Catalysed by molybdenum cofactor guanylyltransferase: mobA (ABIV_0190).
  5-Oxoproline <=> L-Glutamate. ATP + 5-Oxoproline + 2 H2O <=> ADP + Orthophosphate + L-Glutamate (R00251, EC 3.5.2.9). Catalysed by 5-oxoprolinase (ATP-hydrolysing) subunit A: ABIV_0781.
  Propanoate <=> Propanoyl-CoA. ATP + Propanoate + CoA <=> AMP + Diphosphate + Propanoyl-CoA (R00925, EC 6.2.1.1). Catalysed by acetyl-CoA synthetase: ABIV_1150.
  Propanoate <=> Propanoyl phosphate. ATP + Propanoate <=> ADP + Propanoyl phosphate (R01353, EC 2.7.2.1). Catalysed by acetate kinase: ackA1, ackA2.
  D-Tagatose 6-phosphate <=> D-Tagatose 1,6-bisphosphate. D-Tagatose 6-phosphate + ATP <=> D-Tagatose 1,6-bisphosphate + ADP (R03236, EC 2.7.1.11). Catalysed by 6-phosphofructokinase 1: pfk.
  D-Tagatose 6-phosphate <=> D-Tagatose 1,6-bisphosphate. CTP + D-Tagatose 6-phosphate <=> CDP + D-Tagatose 1,6-bisphosphate (R03237, EC 2.7.1.11). Catalysed by 6-phosphofructokinase 1: pfk.
  D-Tagatose 6-phosphate <=> D-Tagatose 1,6-bisphosphate. UTP + D-Tagatose 6-phosphate <=> UDP + D-Tagatose 1,6-bisphosphate (R03238, EC 2.7.1.11). Catalysed by 6-phosphofructokinase 1: pfk.
  D-Tagatose 6-phosphate <=> D-Tagatose 1,6-bisphosphate. ITP + D-Tagatose 6-phosphate <=> IDP + D-Tagatose 1,6-bisphosphate (R03239, EC 2.7.1.11). Catalysed by 6-phosphofructokinase 1: pfk.
  myo-Inositol 4-phosphate <=> myo-Inositol. myo-Inositol 4-phosphate + H2O <=> myo-Inositol + Orthophosphate (R01186, EC 3.1.3.25). Catalysed by myo-inositol-1(or 4)-monophosphatase: suhB, ABIV_0830.
  Agmatine <=> N1-[(S)-3-amino-3-carboxypropyl]agmatine. N1-[(S)-3-amino-3-carboxypropyl]agmatine + NADP+ + H2O <=> Agmatine + L-Aspartate 4-semialdehyde + NADPH + H+ (R13291, EC 1.5.1.55). Catalysed by carboxyaminopropylagmatine dehydrogenase: ABIV_2046.
  N1-[(S)-3-amino-3-carboxypropyl]agmatine <=> N1-(3-Aminopropyl)agmatine. N1-[(S)-3-amino-3-carboxypropyl]agmatine <=> N1-(3-Aminopropyl)agmatine + CO2 (R13284, EC 4.1.1.127). Catalysed by carboxyaminopropylagmatine decarboxylase: nspC (ABIV_2045).
  L-Glutamate 5-semialdehyde <=> L-Glutamate. L-Glutamate 5-semialdehyde + NAD+ + H2O <=> L-Glutamate + NADH + H+ (R00245, EC 1.2.1.88). Catalysed by RHH-type transcriptional regulator, proline utilization regulon repressor / proline dehydrogenase / delta 1-pyrroline-5-carboxylate dehydrogenase: putA.
  3'-Phosphoadenylyl sulfate <=> Adenylyl sulfate. 3'-Phosphoadenylyl sulfate + H2O <=> Adenylyl sulfate + Orthophosphate (R00508, EC 3.1.3.7). Catalysed by bifunctional oligoribonuclease and PAP phosphatase NrnA: nrnA (ABIV_2229).
  Parapyruvate <=> Pyruvate. Parapyruvate <=> 2 Pyruvate (R00008, EC 4.1.3.17). Catalysed by 4-hydroxy-4-methyl-2-oxoglutarate aldolase: ABIV_0906.
  sn-Glycerol 3-phosphate <=> Glycerone phosphate. sn-Glycerol 3-phosphate + NAD+ <=> Glycerone phosphate + NADH + H+ (R00842, EC 1.1.1.94). Catalysed by glycerol-3-phosphate dehydrogenase (NAD(P)+): gpsA (ABIV_0080).
  sn-Glycerol 3-phosphate <=> Glycerone phosphate. sn-Glycerol 3-phosphate + NADP+ <=> Glycerone phosphate + NADPH + H+ (R00844, EC 1.1.1.94). Catalysed by glycerol-3-phosphate dehydrogenase (NAD(P)+): gpsA.
  sn-Glycerol 3-phosphate <=> 1-Acyl-sn-glycerol 3-phosphate. Acyl phosphate + sn-Glycerol 3-phosphate <=> 1-Acyl-sn-glycerol 3-phosphate + Orthophosphate (R12241, EC 2.3.1.275). Catalysed by acyl phosphate:glycerol-3-phosphate acyltransferase: plsY (ABIV_2232).
  1-Organyl-2-lyso-sn-glycero-3-phosphocholine <=> 1-Radyl-2-acyl-sn-glycero-3-phosphocholine. 1-Radyl-2-acyl-sn-glycero-3-phosphocholine + H2O <=> 1-Organyl-2-lyso-sn-glycero-3-phosphocholine + Carboxylate (R07387, EC 3.1.1.4). Catalysed by phospholipase A1/A2: pldA.
  1,2-Diacyl-sn-glycerol <=> Phosphatidate. ATP + 1,2-Diacyl-sn-glycerol <=> ADP + Phosphatidate (R02240, EC 2.7.1.107). Catalysed by diacylglycerol kinase (ATP): dgkA (ABIV_0835).
  1-Aminocyclopropane-1-carboxylate <=> 2-Oxobutanoate. 1-Aminocyclopropane-1-carboxylate + H2O <=> 2-Oxobutanoate + Ammonia (R00997, EC 3.5.99.7). Catalysed by 1-aminocyclopropane-1-carboxylate deaminase: acd (ABIV_2108).
  CDP-diacylglycerol <=> Phosphatidylglycerophosphate. CDP-diacylglycerol + sn-Glycerol 3-phosphate <=> CMP + Phosphatidylglycerophosphate (R01801, EC 2.7.8.5). Catalysed by CDP-diacylglycerol---glycerol-3-phosphate 3-phosphatidyltransferase: pgsA (ABIV_1643).
  Phosphatidylglycerophosphate <=> Phosphatidylglycerol. Phosphatidylglycerophosphate + H2O <=> Phosphatidylglycerol + Orthophosphate (R02029, EC 3.1.3.27). Catalysed by phosphatidylglycerophosphatase A: pgpA (ABIV_0152).
  D-Glucose 6-phosphate <=> D-Fructose 6-phosphate (R00771, EC 5.3.1.9). Catalysed by glucose-6-phosphate isomerase: pgi.
  Cys-Gly <=> Glycine + L-Cysteine. Cys-Gly + H2O <=> L-Cysteine + Glycine (R00899, EC 3.4.11.1, 3.4.13.-). Catalysed by leucyl aminopeptidase: ABIV_1776; dipeptidase D: pepD (ABIV_1144).
  R-S-Cysteinylglycine <=> S-Substituted L-cysteine. R-S-Cysteinylglycine + H2O <=> S-Substituted L-cysteine + Glycine (R04951, EC 3.4.11.1, 3.4.13.-). Catalysed by leucyl aminopeptidase: ABIV_1776; dipeptidase D: pepD.
  Glutathione disulfide <=> Glutathione. Hydrogen peroxide + 2 Glutathione <=> Glutathione disulfide + 2 H2O (R00274, EC 1.11.1.9). Catalysed by glutathione peroxidase: ABIV_0712.
  L-Fuculose 1-phosphate <=> Glycerone phosphate. L-Fuculose 1-phosphate <=> Glycerone phosphate + (S)-Lactaldehyde (R02262, EC 4.1.2.17). Catalysed by L-fuculose-phosphate aldolase: ABIV_1454.
  Nitroalkane <=> Nitrite. Ethylnitronate + Oxygen + Reduced FMN <=> Acetaldehyde + Nitrite + FMN + H2O (R00025, EC 1.13.12.16). Catalysed by nitronate monooxygenase: npd (ABIV_1796).
  4-Carboxy-4-hydroxy-2-oxoadipate <=> Oxaloacetate. 4-Carboxy-4-hydroxy-2-oxoadipate <=> Oxaloacetate + Pyruvate (R00350, EC 4.1.3.17). Catalysed by 4-hydroxy-4-methyl-2-oxoglutarate aldolase: ABIV_0906.
  L-Asparagine <=> L-Aspartate. L-Asparagine + H2O <=> L-Aspartate + Ammonia (R00485, EC 3.5.1.1). Catalysed by L-asparaginase: ABIV_0745.
  L-Asparagine <=> L-Aspartate. ATP + L-Aspartate + L-Glutamine + H2O <=> AMP + Diphosphate + L-Asparagine + L-Glutamate (R00578, EC 6.3.5.4). Catalysed by asparagine synthase (glutamine-hydrolysing): asnB1 (ABIV_0060), asnB2 (ABIV_2473).
  ITP <=> IMP. ITP + H2O <=> IMP + Diphosphate (R00720, EC 3.6.1.66). Catalysed by XTP/dITP diphosphohydrolase: ABIV_0635.
  ITP <=> IDP. ATP + IDP <=> ADP + ITP (R00722, EC 2.7.4.6). Catalysed by nucleoside-diphosphate kinase: ndk.
  O-Acetyl-L-homoserine <=> L-Homocysteine. O-Acetyl-L-homoserine + Hydrogen sulfide <=> L-Homocysteine + Acetate (R01287, EC 2.5.1.49). Catalysed by O-acetylhomoserine (thiol)-lyase: metY.
  2-Oxosuccinamate <=> Oxaloacetate. 2-Oxosuccinamate + H2O <=> Oxaloacetate + Ammonia (R00348, EC 3.5.1.3). Catalysed by omega-amidase: ABIV_0094.
  Acyl-[acyl-carrier protein] <=> trans-2,3-Dehydroacyl-[acyl-carrier protein]. Acyl-[acyl-carrier protein] + NADP+ <=> trans-2,3-Dehydroacyl-[acyl-carrier protein] + NADPH + H+ (R01404, EC 1.3.1.10). Catalysed by enoyl-[acyl-carrier protein] reductase I: fabI.
  Deoxycytidine <=> dCMP. dCMP + H2O <=> Deoxycytidine + Orthophosphate (R01664, EC 3.1.3.5). Catalysed by 5'-nucleotidase: ABIV_1991; 5'/3'-nucleotidase: umpG.
  Pyridoxal <=> Pyridoxamine. Pyridoxamine + H2O + Oxygen <=> Pyridoxal + Ammonia + Hydrogen peroxide (R01710, EC 1.4.3.5). Catalysed by pyridoxamine 5'-phosphate oxidase: pdxH.
  Pyridoxal <=> Pyridoxine. Pyridoxine + Oxygen <=> Pyridoxal + Hydrogen peroxide (R01711, EC 1.4.3.5). Catalysed by pyridoxamine 5'-phosphate oxidase: pdxH.
  (R)-S-Lactoylglutathione <=> (R)-Lactate. (R)-S-Lactoylglutathione + H2O <=> Glutathione + (R)-Lactate (R01736, EC 3.1.2.6). Catalysed by hydroxyacylglutathione hydrolase: ABIV_1248.
  O-Acetyl-L-homoserine <=> L-Homoserine. Acetyl-CoA + L-Homoserine <=> CoA + O-Acetyl-L-homoserine (R01776, EC 2.3.1.31). Catalysed by homoserine O-acetyltransferase/O-succinyltransferase: metX.
  O-Acetyl-L-homoserine <=> L-Homocysteine. O-Acetyl-L-homoserine + Thiosulfate + Thioredoxin + H+ <=> L-Homocysteine + Sulfite + Thioredoxin disulfide + Acetate (R02026). Catalysed by cystathionine gamma-synthase: ABIV_1858; O-acetylhomoserine (thiol)-lyase: metY.
  Arachidonate <=> Phosphatidylcholine. Phosphatidylcholine + H2O <=> 1-Acyl-sn-glycero-3-phosphocholine + Arachidonate (R01317, EC 3.1.1.4). Catalysed by phospholipase A1/A2: pldA.
  Nicotinamide-beta-riboside <=> Nicotinamide D-ribonucleotide. Nicotinamide D-ribonucleotide + H2O <=> Nicotinamide-beta-riboside + Orthophosphate (R02323, EC 3.1.3.5). Catalysed by 5'-nucleotidase: ABIV_1991; 5'/3'-nucleotidase: umpG.
  Nicotinamide D-ribonucleotide <=> NAD+. ATP + Nicotinamide D-ribonucleotide <=> Diphosphate + NAD+ (R00137, EC 2.7.7.18). Catalysed by nicotinate-nucleotide adenylyltransferase: nadD.
  Nicotinamide D-ribonucleotide <=> Nicotinate D-ribonucleotide. Nicotinamide D-ribonucleotide + H2O <=> Nicotinate D-ribonucleotide + Ammonia (R02322, EC 3.5.1.42). Catalysed by nicotinamide-nucleotide amidase: pncC (ABIV_0598).
  Deoxyuridine <=> dUMP. dUMP + H2O <=> Deoxyuridine + Orthophosphate (R02102, EC 3.1.3.5). Catalysed by 5'-nucleotidase: ABIV_1991; 5'/3'-nucleotidase: umpG.
  (R)-Lactaldehyde <=> Methylglyoxal. (R)-Lactaldehyde + NAD+ <=> Methylglyoxal + NADH + H+ (R02527, EC 1.1.1.79). Catalysed by glyoxylate/hydroxypyruvate reductase: ABIV_1577.
  beta-D-Fructose 6-phosphate <=> alpha-D-Glucose 6-phosphate. alpha-D-Glucose 6-phosphate <=> beta-D-Fructose 6-phosphate (R02740, EC 5.3.1.9). Catalysed by glucose-6-phosphate isomerase: pgi.
  3-Oxoacyl-[acyl-carrier protein] <=> (3R)-3-Hydroxyacyl-[acyl-carrier protein]. (3R)-3-Hydroxyacyl-[acyl-carrier protein] + NADP+ <=> 3-Oxoacyl-[acyl-carrier protein] + NADPH + H+ (R02767, EC 1.1.1.100). Catalysed by 3-oxoacyl-[acyl-carrier protein] reductase: ABIV_0217, ABIV_1872, fabG.
  (3R)-3-Hydroxyacyl-[acyl-carrier protein] <=> trans-2,3-Dehydroacyl-[acyl-carrier protein]. (3R)-3-Hydroxyacyl-[acyl-carrier protein] <=> trans-2,3-Dehydroacyl-[acyl-carrier protein] + H2O (R10208, EC 4.2.1.59). Catalysed by 3-hydroxyacyl-[acyl-carrier-protein] dehydratase: fabZ.
  UDP-N-acetylmuramoyl-L-alanine <=> UDP-N-acetylmuramoyl-L-alanyl-D-glutamate. ATP + UDP-N-acetylmuramoyl-L-alanine + D-Glutamate <=> ADP + Orthophosphate + UDP-N-acetylmuramoyl-L-alanyl-D-glutamate (R02783, EC 6.3.2.9). Catalysed by UDP-N-acetylmuramoylalanine--D-glutamate ligase: murD (ABIV_0365).
  UDP-N-acetylmuramoyl-L-alanyl-gamma-D-glutamyl-L-lysine <=> UDPMurNAc(oyl-L-Ala-D-gamma-Glu-L-Lys-D-Ala-D-Ala). ATP + UDP-N-acetylmuramoyl-L-alanyl-gamma-D-glutamyl-L-lysine + D-Alanyl-D-alanine <=> ADP + Orthophosphate + UDPMurNAc(oyl-L-Ala-D-gamma-Glu-L-Lys-D-Ala-D-Ala) (R04573, EC 6.3.2.10). Catalysed by UDP-N-acetylmuramoyl-tripeptide--D-alanyl-D-alanine ligase: murF, ABIV_2418.
  UDPMurNAc(oyl-L-Ala-D-gamma-Glu-L-Lys-D-Ala-D-Ala) <=> MurAc(oyl-L-Ala-D-gamma-Glu-L-Lys-D-Ala-D-Ala)-diphospho-undecaprenol. UDPMurNAc(oyl-L-Ala-D-gamma-Glu-L-Lys-D-Ala-D-Ala) + di-trans,poly-cis-Undecaprenyl phosphate <=> UMP + MurAc(oyl-L-Ala-D-gamma-Glu-L-Lys-D-Ala-D-Ala)-diphospho-undecaprenol (R05629, EC 2.7.8.13). Catalysed by phospho-N-acetylmuramoyl-pentapeptide-transferase: mraY.
  MurAc(oyl-L-Ala-D-gamma-Glu-L-Lys-D-Ala-D-Ala)-diphospho-undecaprenol <=> Undecaprenyl-diphospho-N-acetylmuramoyl-(N-acetylglucosamine)-L-alanyl-gamma-D-glutamyl-L-lysyl-D-alanyl-D-alanine. MurAc(oyl-L-Ala-D-gamma-Glu-L-Lys-D-Ala-D-Ala)-diphospho-undecaprenol + UDP-N-acetyl-alpha-D-glucosamine <=> Undecaprenyl-diphospho-N-acetylmuramoyl-(N-acetylglucosamine)-L-alanyl-gamma-D-glutamyl-L-lysyl-D-alanyl-D-alanine + UDP (R05662, EC 2.4.1.227). Catalysed by UDP-N-acetylglucosamine--N-acetylmuramyl-(pentapeptide) pyrophosphoryl-undecaprenol N-acetylglucosamine transferase: murG.
  XTP <=> Xanthosine 5'-phosphate. XTP + H2O <=> Xanthosine 5'-phosphate + Diphosphate (R02720, EC 3.6.1.66). Catalysed by XTP/dITP diphosphohydrolase: ABIV_0635.
  Pantetheine <=> Pantetheine 4'-phosphate. ATP + Pantetheine <=> ADP + Pantetheine 4'-phosphate (R02971, EC 2.7.1.33). Catalysed by type III pantothenate kinase: coaX.
  UDP-N-acetylmuramoyl-L-alanine <=> UDP-N-acetylmuramate. ATP + UDP-N-acetylmuramate + L-Alanine <=> ADP + Orthophosphate + UDP-N-acetylmuramoyl-L-alanine (R03193, EC 6.3.2.8). Catalysed by UDP-N-acetylmuramate--alanine ligase: murC (ABIV_2341).
  O-Acetyl-L-homoserine <=> L-Cystathionine. O-Acetyl-L-homoserine + L-Cysteine <=> L-Cystathionine + Acetate (R03217, EC 2.5.1.48). Catalysed by cystathionine gamma-synthase: ABIV_1858.
  2',3'-Cyclic AMP <=> 3'-AMP. 2',3'-Cyclic AMP + H2O <=> 3'-AMP (R03537, EC 3.1.4.16). Catalysed by 2',3'-cyclic-nucleotide 2'-phosphodiesterase: ABIV_0517.
  3'-AMP <=> Adenosine. 3'-AMP + H2O <=> Adenosine + Orthophosphate (R01562, EC 3.1.3.6). Catalysed by 5'/3'-nucleotidase: umpG.
  2',3'-Cyclic UMP <=> 3'-UMP. 2',3'-Cyclic UMP + H2O <=> 3'-UMP (R03538, EC 3.1.4.16). Catalysed by 2',3'-cyclic-nucleotide 2'-phosphodiesterase: ABIV_0517.
  3'-UMP <=> Uridine. 3'-UMP + H2O <=> Uridine + Orthophosphate (R01877, EC 3.1.3.6). Catalysed by 5'/3'-nucleotidase: umpG.
  Carbamate <=> Carbamoyl phosphate. ATP + Carbamate <=> ADP + Carbamoyl phosphate (R01395, EC 6.3.5.5). Catalysed by carbamoyl-phosphate synthase large subunit: carB; carbamoyl-phosphate synthase small subunit: carA.
  D-Allose 6-phosphate <=> D-Allulose 6-phosphate (R09030, EC 5.3.1.6). Catalysed by ribose 5-phosphate isomerase B: rpiB.
  L-Selenocysteine <=> L-Alanine + Hydrogen selenide. L-Selenocysteine + Reduced acceptor <=> Hydrogen selenide + L-Alanine + Acceptor (R03599, EC 4.4.1.16). Catalysed by cysteine desulfurase / selenocysteine lyase: sufS (ABIV_1831).
  Hydrogen selenide <=> Selenophosphoric acid. ATP + Hydrogen selenide + H2O <=> AMP + Selenophosphoric acid + Orthophosphate (R03595, EC 2.7.9.3). Catalysed by selenide, water dikinase: selD (ABIV_1046).
  Selenophosphoric acid <=> L-Selenocysteinyl-tRNA(Sec). L-Seryl-tRNA(Sec) + Selenophosphoric acid <=> L-Selenocysteinyl-tRNA(Sec) + Orthophosphate (R08219, EC 2.9.1.1). Catalysed by L-seryl-tRNA(Ser) seleniumtransferase: selA (ABIV_1044).
  Linoleate <=> Phosphatidylcholine. Phosphatidylcholine + H2O <=> 1-Acyl-sn-glycero-3-phosphocholine + Linoleate (R07064, EC 3.1.1.4). Catalysed by phospholipase A1/A2: pldA.
  Glutaminyl-tRNA <=> L-Glutamine. ATP + L-Glutamine + tRNA(Gln) <=> AMP + Diphosphate + Glutaminyl-tRNA (R03652, EC 6.1.1.18). Catalysed by glutaminyl-tRNA synthetase: ABIV_0907.
  Glutaminyl-tRNA <=> L-Glutamyl-tRNA(Gln). Glutaminyl-tRNA + L-Glutamate + Orthophosphate + ADP <=> L-Glutamyl-tRNA(Gln) + L-Glutamine + ATP + H2O (R03905, EC 6.3.5.7). Catalysed by aspartyl-tRNA(Asn)/glutamyl-tRNA(Gln) amidotransferase subunit A: gatA (ABIV_0947); aspartyl-tRNA(Asn)/glutamyl-tRNA(Gln) amidotransferase subunit B: gatB (ABIV_0079); aspartyl-tRNA(Asn)/glutamyl-tRNA(Gln) amidotransferase subunit C: ABIV_0647, gatC (ABIV_2356).
  2',3'-Cyclic CMP <=> 3'-CMP. 2',3'-Cyclic CMP + H2O <=> 3'-CMP (R03929, EC 3.1.4.16). Catalysed by 2',3'-cyclic-nucleotide 2'-phosphodiesterase: ABIV_0517.
  3'-CMP <=> Cytidine. 3'-CMP + H2O <=> Cytidine + Orthophosphate (R02370, EC 3.1.3.6). Catalysed by 5'/3'-nucleotidase: umpG.
  L-Selenocysteine <=> L-Selenocystathionine. O-Phosphorylhomoserine + L-Selenocysteine <=> L-Selenocystathionine + Orthophosphate (R04944, EC 2.5.1.48). Catalysed by cystathionine gamma-synthase: ABIV_1858.
  L-Selenocystathionine <=> Selenohomocysteine. L-Selenocystathionine + H2O <=> Selenohomocysteine + Ammonia + Pyruvate (R04941, EC 4.4.1.13). Catalysed by cysteine-S-conjugate beta-lyase: metC; cysteine-S-conjugate beta-lyase: ABIV_0340.
  Selenohomocysteine <=> L-Selenomethionine. Selenohomocysteine + 5-Methyltetrahydropteroyltri-L-glutamate <=> L-Selenomethionine + Tetrahydropteroyltri-L-glutamate (R09365, EC 2.1.1.13, 2.1.1.14). Catalysed by 5-methyltetrahydrofolate--homocysteine methyltransferase: metH; 5-methyltetrahydropteroyltriglutamate--homocysteine methyltransferase: metE.
  L-Selenomethionine <=> Selenomethionyl-tRNA(Met). ATP + L-Selenomethionine + tRNA(Met) <=> AMP + Diphosphate + Selenomethionyl-tRNA(Met) (R04773, EC 6.1.1.10). Catalysed by methionyl-tRNA synthetase: metS (ABIV_1306).
  L-Selenocysteine <=> L-Selenocystathionine. O-Succinyl-L-homoserine + L-Selenocysteine <=> L-Selenocystathionine + Succinate (R04946, EC 2.5.1.48). Catalysed by cystathionine gamma-synthase: ABIV_1858.
  2',3'-Cyclic GMP <=> Guanosine 3'-phosphate. 2',3'-Cyclic GMP + H2O <=> Guanosine 3'-phosphate (R05135, EC 3.1.4.16). Catalysed by 2',3'-cyclic-nucleotide 2'-phosphodiesterase: ABIV_0517.
  Guanosine 3'-phosphate <=> Guanosine. Guanosine 3'-phosphate + H2O <=> Guanosine + Orthophosphate (R02148, EC 3.1.3.6). Catalysed by 5'/3'-nucleotidase: umpG.
  Cobalt-precorrin 3 <=> Cobalt-precorrin 4. Cobalt-precorrin 3 + S-Adenosyl-L-methionine <=> Cobalt-precorrin 4 + S-Adenosyl-L-homocysteine (R05809, EC 2.1.1.131). Catalysed by precorrin-3B C17-methyltransferase / cobalt-factor III methyltransferase: cbiH.
  1-(1-Alkenyl)-sn-glycero-3-phosphoethanolamine <=> O-1-Alk-1-enyl-2-acyl-sn-glycero-3-phosphoethanolamine. O-1-Alk-1-enyl-2-acyl-sn-glycero-3-phosphoethanolamine + H2O <=> 1-(1-Alkenyl)-sn-glycero-3-phosphoethanolamine + Carboxylate (R07379, EC 3.1.1.4). Catalysed by phospholipase A1/A2: pldA.
  (S)-2-Aminobutanoate <=> 2-Oxobutanoate. (S)-2-Aminobutanoate + 2-Oxoglutarate <=> 2-Oxobutanoate + L-Glutamate (R10991, EC 2.6.1.42). Catalysed by branched-chain amino acid aminotransferase: ilvE.
  gamma-L-Glutamyl-L-2-aminobutyrate <=> Ophthalmate. ATP + gamma-L-Glutamyl-L-2-aminobutyrate + Glycine <=> ADP + Orthophosphate + Ophthalmate (R10994, EC 6.3.2.3). Catalysed by glutathione synthase: ABIV_2173.
  H. pylori KDO2-lipid IVA <=> Stearoyl-KDO2-lipid IVA. Octadecanoyl-[acyl-carrier protein] + H. pylori KDO2-lipid IVA <=> Stearoyl-KDO2-lipid IVA + Acyl-carrier protein (R12193, EC 2.3.1.-). Catalysed by Kdo2-lipid IVA lauroyltransferase/acyltransferase: ABIV_0834.
  Acyl-[acyl-carrier protein] <=> Acyl phosphate. Acyl-[acyl-carrier protein] + Orthophosphate <=> Acyl phosphate + Acyl-carrier protein (R12240, EC 2.3.1.274). Catalysed by phosphate acyltransferase: plsX (ABIV_0274).
  Acyl-[acyl-carrier protein] + Malonyl-[acyl-carrier protein] <=> 3-Oxoacyl-[acyl-carrier protein] + CO2 + Acyl-carrier protein (R02768, EC 2.3.1.179, 2.3.1.41). Catalysed by 3-oxoacyl-[acyl-carrier-protein] synthase I: ABIV_0223; 3-oxoacyl-[acyl-carrier-protein] synthase II: fabF.

Other genes on the map
  ccoN (ABIV_2245): cytochrome c oxidase CcoNOPQ, cbb3-type, subunit I [K00404; EC 7.1.1.9]
  ABIV_2637: putative membrane protein [K00404; EC 7.1.1.9]
  ccoO (ABIV_2244): cytochrome c oxidase cbb3-type subunit II [K00405]
  ccoP (ABIV_2242): cytochrome c oxidase cbb3-type subunit III [K00406]
  ccoQ (ABIV_2243): cytochrome c oxidase cbb3-type subunit IV [K00407]
  petA (ABIV_2198): ubiquinol cytochrome c oxidoreductase PetABC, [2Fe-2S] subunit [K00411; EC 7.1.1.8]
  petB (ABIV_2199): ubiquinol-cytochrome c reductase cytochrome b subunit [K00412]
  petC (ABIV_2200): ubiquinol-cytochrome c reductase cytochrome c1 subunit [K00413]
  atpB (ABIV_2192): F-type H+-transporting ATPase subunit a [K02108]
  atpF (ABIV_1971): F-type H+-transporting ATPase subunit b [K02109]
  atpF' (ABIV_1972): F-type H+-transporting ATPase subunit b [K02109]
  atpE (ABIV_1875): F-type H+-transporting ATPase subunit c [K02110]
  atpA (ABIV_1969): ATP synthase, F1 complex, alpha subunit [K02111; EC 7.1.2.2, 7.2.2.1]
  atpD (ABIV_1967): ATP synthase, F1 complex, beta subunit [K02112; EC 7.1.2.2, 7.2.2.1]
  atpH (ABIV_1970): F-type H+-transporting ATPase subunit delta [K02113]
  atpC (ABIV_1966): F-type H+-transporting ATPase subunit epsilon [K02114]
  atpG (ABIV_1968): F-type H+-transporting ATPase subunit gamma [K02115]
  waaC (ABIV_0833): heptosyltransferase I [K02841; EC 2.4.99.23]
  waaF (ABIV_0858): heptosyltransferase II [K02843; EC 2.4.99.24]
  ABIV_0838: O-antigen ligase family protein [K02847; EC 2.4.99.26]
  ftsI (ABIV_0352): cell division protein FtsI / penicillin-binding protein [K03587; EC 3.4.16.4]
  pbpA (ABIV_0361): penicillin-binding protein 1A [K05366; EC 2.4.99.28, 3.4.16.4]
  mrdA (ABIV_1496): penicillin-binding protein 2 [K05515; EC 3.4.16.4]
  ABIV_2557: D-alanyl-D-alanine carboxypeptidase, VanY family [K07260; EC 3.4.17.14]
  ABIV_0412: cytochrome c [K08738]
  cccA1 (ABIV_0623): cytochrome c [K08738]
  cccA2 (ABIV_1446): cytochrome c [K08738]
  cccA3 (ABIV_1461): cytochrome c [K08738]

Modules complete in this genome
  Valine/isoleucine biosynthesis, pyruvate => valine / 2-oxobutanoate => isoleucine (M00019)
  Cysteine biosynthesis, serine => cysteine (M00021)
  Shikimate pathway, phosphoenolpyruvate + erythrose-4P => chorismate (M00022)
  Tryptophan biosynthesis, chorismate => tryptophan (M00023)
  Histidine biosynthesis, PRPP => histidine (M00026)
  Ornithine biosynthesis, glutamate => ornithine (M00028)
  De novo purine biosynthesis, PRPP + glutamine => IMP (M00048)
  Adenine ribonucleotide biosynthesis, IMP => ADP,ATP (M00049)
  Guanine ribonucleotide biosynthesis, IMP => GDP,GTP (M00050)
  Pyrimidine ribonucleotide biosynthesis, UMP => UDP/UTP,CDP/CTP (M00052)
  Cytochrome c oxidase, cbb3-type (M00156)
  Ectoine biosynthesis, aspartate => ectoine (M00033)
  Deoxyribonucleotide biosynthesis, ADP/GDP/CDP/UDP => dATP/dGTP/dCTP/dUTP (M00053)
  CMP-KDO biosynthesis, ribulose-5P => CMP-KDO (M00063)
  ADP-LDmanHep biosynthesis, sedoheptulose-7P => ADP-LDmanHep (M00064)
  NADH:quinone oxidoreductase, prokaryotes (M00144)
  Citrate cycle, first carbon oxidation, oxaloacetate => 2-oxoglutarate (M00010)
  Glycolysis, core module involving three-carbon compounds (M00002)
  Gluconeogenesis, oxaloacetate => fructose-6P (M00003)
  PRPP biosynthesis, ribose-5P => PRPP (M00005)
  NAD biosynthesis, aspartate => quinolinate => NAD (M00115)
  Pantothenate biosynthesis, valine/L-aspartate => pantothenate (M00119)
  Pentose phosphate pathway, non-oxidative phase, fructose-6P => ribose-5P (M00007)
  Proline biosynthesis, glutamate => proline (M00015)
  Lysine biosynthesis, succinyl-DAP pathway, aspartate => lysine (M00016)
  Methionine biosynthesis, aspartate => homoserine => methionine (M00017)
  Threonine biosynthesis, aspartate => homoserine => threonine (M00018)
  Coenzyme A biosynthesis, pantothenate => CoA (M00120)
  Heme biosynthesis, plants and bacteria, glutamate => heme (M00121)
  Biotin biosynthesis, pimeloyl-ACP/CoA => biotin (M00123)
  Denitrification, nitrate => nitrogen (M00529)
  Cytochrome bc1 complex respiratory unit (M00151)
  Dissimilatory nitrate reduction, nitrate => ammonia (M00530)
  Sulfur oxidation, SOX system, thiosulfate => sulfate (M00595)
  Isoleucine biosynthesis, threonine => 2-oxobutanoate => isoleucine (M00570)
  F-type ATPase, prokaryotes and chloroplasts (M00157)
  Phosphate acetyltransferase-acetate kinase pathway, acetyl-CoA => acetate (M00579)
  Leucine biosynthesis, 2-oxoisovalerate => 2-oxoisocaproate (M00432)
  Fatty acid biosynthesis, initiation (M00082)
  Fatty acid biosynthesis, elongation (M00083)
  Pyruvate oxidation, pyruvate => acetyl-CoA (M00307)
  Phosphatidylethanolamine (PE) biosynthesis, PA => PS => PE (M00093)
  Arginine biosynthesis, ornithine => arginine (M00844)
  Molybdenum cofactor biosynthesis, GTP => molybdenum cofactor (M00880)
  Menaquinone biosynthesis, modified futalosine pathway (M00931)
  Proline degradation, proline => glutamate (M00970)
  UDP-GlcNAc biosynthesis, prokaryotes, Fru-6P => UDP-GlcNAc (M00909)
  UDP-MurNAc biosynthesis, Fru-6P => UDP-MurNAc (M00995)
  PreQ1 biosynthesis, GTP => 7-Aminomethyl-7-deazaguanine (M00988)
  UDP-GlcA/GalA biosynthesis, UDP-Glc => UDP-GlcA => UDP-GalA (M00999)
  UDP-ManNAc3NAcA biosynthesis, UDP-GlcNAc => UDP-ManNAc3NAcA (M01035)
  UDP-BacNAc4NAc biosynthesis, UDP-GlcNAc => UDP-BacNAc4NAc (M01010)
  CMP-Leg5Ac7Ac biosynthesis, UDP-BacNAc4NAc => CMP-Leg5Ac7Ac (M01011)

Related pathways
  Glycolysis / Gluconeogenesis; Citrate cycle (TCA cycle); Pentose phosphate pathway; Pentose and glucuronate interconversions; Fructose and mannose metabolism; Galactose metabolism; Ascorbate and aldarate metabolism; Fatty acid biosynthesis; Secondary bile acid biosynthesis; Ubiquinone and other terpenoid-quinone biosynthesis; Oxidative phosphorylation; Arginine biosynthesis; Purine metabolism; Pyrimidine metabolism; Alanine, aspartate and glutamate metabolism; Glycine, serine and threonine metabolism; Monobactam biosynthesis; Cysteine and methionine metabolism; Valine, leucine and isoleucine degradation; Valine, leucine and isoleucine biosynthesis; Lysine biosynthesis; Lysine degradation; Arginine and proline metabolism; Carbapenem biosynthesis; Histidine metabolism; Tyrosine metabolism; Phenylalanine metabolism; Benzoate degradation; Tryptophan metabolism; Phenylalanine, tyrosine and tryptophan biosynthesis; Novobiocin biosynthesis; beta-Alanine metabolism; Taurine and hypotaurine metabolism; Selenocompound metabolism; Cyanoamino acid metabolism; D-Amino acid metabolism; Glutathione metabolism; Starch and sucrose metabolism; Amino sugar and nucleotide sugar metabolism; Streptomycin biosynthesis; Lipopolysaccharide biosynthesis; O-Antigen nucleotide sugar biosynthesis; Exopolysaccharide biosynthesis; Peptidoglycan biosynthesis; Teichoic acid biosynthesis; Glycerolipid metabolism; Inositol phosphate metabolism; Glycerophospholipid metabolism; Ether lipid metabolism; alpha-Linolenic acid metabolism; Pyruvate metabolism; Dioxin degradation; Xylene degradation; Glyoxylate and dicarboxylate metabolism; Propanoate metabolism; Butanoate metabolism; C5-Branched dibasic acid metabolism; One carbon pool by folate; Methane metabolism; Carbon fixation by Calvin cycle; Other carbon fixation pathways; Thiamine metabolism; Riboflavin metabolism; Vitamin B6 metabolism; Nicotinate and nicotinamide metabolism; Pantothenate and CoA biosynthesis; Biotin metabolism; Lipoic acid metabolism; Folate biosynthesis; Porphyrin metabolism; Terpenoid backbone biosynthesis; Nitrogen metabolism; Sulfur metabolism; Biosynthesis of various plant secondary metabolites
